One subsystem of Results_151006_Aerobic_0.25_iMM904_NADcorrected_1127_FTHFLm_Rintala_Aerobic_g_m_n_c (tlawrence3/Tasmanian-Devil), a genome-scale metabolic model of Saccharomyces cerevisiae S288C: 5 reactions and 14 genes.
The model file names no subsystems; reactions are grouped by the subsystem or pathway that their identifiers have in BiGG, VMH, KEGG or MetaCyc, so a group may be only a fragment of its pathway.

1. Formate  dehydrogenase  cytosolicmitochondrial, EC 1.2.2.1
   Formate [cytosol] + Ubiquinone_6 [mitochondrion] => CO2 [cytosol] + Ubiquinol_6 [mitochondrion]

2. NADH dehydrogenase  cytosolicmitochondrial, EC 1.6.99.3
   Ubiquinone_6 => Ubiquinol_6  (mitochondrion)
   Genes: NDE1 or NDE2

3. NADH dehydrogenase  mitochondrial, EC 1.6.99.3
   Ubiquinone_6 => Ubiquinol_6  (mitochondrion)
   Genes: NDI1 or ACP1

4. Succinate dehydrogenase  ubiquinone 6   mitochondrial, EC 1.3.5.1
   Ubiquinone_6 <=> Ubiquinol_6  (mitochondrion)
   Genes: (SDH4 and SDH3 and SDH1 and SDH2) or (SDH3 and SDH1 and SDH2 and SHH4) or (SDH4 and SDH1 and SDH2 and SHH3) or (SDH4 and SDH9 and SDH3 and SDH2)

5. Thioredoxin reductase (NADPH), EC 1.6.4.5, 1.8.1.9
   Oxidized_thioredoxin => Reduced_thioredoxin  (cytosol)
   Genes: (TRR1 and TRR1) or TRX1 or (TRR1 and TRX2)

Genes: NDE1, NDE2, NDI1, ACP1, SDH4, SDH3, SDH1, SDH2, SHH4, SHH3, SDH9, TRR1, TRX1, TRX2

Subsystem: Oxidative Phosphorylation